Cardiolipin Biosynthesis CL(18:1(9Z)/20:2(11Z,14Z)/16:0/22:5(4Z,7Z,10Z,13Z,16Z)) (SMP0653687)

Organism: Rattus norvegicus
Category: Metabolite Pathway / Metabolic
Propagated by homology from SMP0215166

Summary
Cardiolipin (CL) is an important component of the inner mitochondrial membrane where it constitutes about 20% of the total lipid composition. It is essential for the optimal function of numerous enzymes that are involved in mitochondrial energy metabolism (Wikipedia). Cardiolipin biosynthesis occurs mainly in the mitochondria, but there also exists an alternative synthesis route for CDP-diacylglycerol that takes place in the endoplasmic reticulum. This second route may supplement this pathway. All membrane-localized enzymes are coloured dark green in the image. First, dihydroxyacetone phosphate (or glycerone phosphate) from glycolysis is used by the cytosolic enzyme glycerol-3-phosphate dehydrogenase [NAD(+)] to synthesize sn-glycerol 3-phosphate. Second, the mitochondrial outer membrane enzyme glycerol-3-phosphate acyltransferase esterifies an acyl-group to the sn-1 position of sn-glycerol 3-phosphate to form 1-acyl-sn-glycerol 3-phosphate (lysophosphatidic acid or LPA). Third, the enzyme 1-acyl-sn-glycerol-3-phosphate acyltransferase converts LPA into phosphatidic acid (PA or 1,2-diacyl-sn-glycerol 3-phosphate) by esterifying an acyl-group to the sn-2 position of the glycerol backbone. PA is then transferred to the inner mitochondrial membrane to continue cardiolipin synthesis. Fourth, magnesium-dependent phosphatidate cytidylyltransferase catalyzes the conversion of PA into CDP-diacylglycerol. Fifth, CDP-diacylglycerol--glycerol-3-phosphate 3-phosphatidyltransferase synthesizes phosphatidylglycerophosphate (PGP). Sixth, phosphatidylglycerophosphatase and protein-tyrosine phosphatase dephosphorylates PGP to form phosphatidylglycerol (PG). Last, cardiolipin synthase catalyzes the synthesis of cardiolipin by transferring a phosphatidyl group from a second CDP-diacylglycerol to PG. It requires a divalent metal cation cofactor.

References
PMID 15057822, PMID 22673903, PMID 15489334, PMID 15632090